Pathway: Biosynthesis of cofactors - Mucilaginibacter sp. KACC 22773
KEGG pathway muk01240
Organism: Mucilaginibacter sp. KACC 22773 (Prokaryotes > Bacteria > Bacteroidota > Mucilaginibacter)
Derived from the reference map by orthology, which does not show that the pathway is active here.
Only part of this genome's gene assignments is listed here.
Class: Pathway map

[Reactions]
Uroporphyrinogen III => Coproporphyrinogen III. Uroporphyrinogen III <=> Coproporphyrinogen III + 4 CO2 (R03197, EC 4.1.1.37). Catalysed by uroporphyrinogen decarboxylase: hemE (PQ469_04105).
L-Tyrosine => Iminoglycine. L-Tyrosine + S-Adenosyl-L-methionine + Reduced acceptor <=> Iminoglycine + 4-Cresol + 5'-Deoxyadenosine + L-Methionine + Acceptor (R10246, EC 4.1.99.19). Catalysed by 2-iminoacetate synthase: thiH (PQ469_27280).
Thiamin monophosphate => Thiamin diphosphate. ATP + Thiamin monophosphate <=> ADP + Thiamin diphosphate (R00617, EC 2.7.4.16). Catalysed by thiamine-monophosphate kinase: thiL (PQ469_29380).
L-Glutamine => Carbamoyl phosphate. 2 ATP + L-Glutamine + HCO3- + H2O <=> 2 ADP + Orthophosphate + L-Glutamate + Carbamoyl phosphate (R00575, EC 6.3.5.5). Catalysed by carbamoyl-phosphate synthase large subunit: carB (PQ469_28060); carbamoyl-phosphate synthase small subunit: carA (PQ469_21580).
Dehypoxanthine futalosine => Cyclic dehypoxanthine futalosine. Dehypoxanthine futalosine + S-Adenosyl-L-methionine <=> Cyclic dehypoxanthine futalosine + 5'-Deoxyadenosine + L-Methionine (R08588, EC 1.21.98.1). Catalysed by cyclic dehypoxanthinyl futalosine synthase: mqnC (PQ469_10770).
Iminoaspartate => Quinolinate. Quinolinate + 2 H2O + Orthophosphate <=> Iminoaspartate + Glycerone phosphate (R04292, EC 2.5.1.72). Catalysed by quinolinate synthase: nadA (PQ469_29455).
UMP <=> UDP. ATP + UMP <=> ADP + UDP (R00158, EC 2.7.4.22). Catalysed by uridylate kinase: pyrH (PQ469_00525).
Enzyme N6-(dihydrolipoyl)lysine <=> Enzyme N6-(lipoyl)lysine. Enzyme N6-(dihydrolipoyl)lysine + NAD+ <=> Enzyme N6-(lipoyl)lysine + NADH + H+ (R07618, EC 1.8.1.4). Catalysed by dihydrolipoyl dehydrogenase: lpdA (PQ469_02815), lpdA (PQ469_19555).
L-Methionine => S-Adenosyl-L-methionine. Orthophosphate + Diphosphate + S-Adenosyl-L-methionine <=> ATP + L-Methionine + H2O (R00177, EC 2.5.1.6). Catalysed by S-adenosylmethionine synthetase: metK (PQ469_23260).
